One subsystem of filtered-Reactions.tbl (DriesClose/Validation-PaRMMoSaHN), a genome-scale metabolic model of an organism or community that the file does not name: 19 reactions and 9 genes.

1. L-Tryptophan:2-oxoglutarate aminotransferase, EC 2.6.1.1, 2.6.1.57, 2.6.1.27
   2-Oxoglutarate + L-Tryptophan <-> L-Glutamate + Indolepyruvate  (cytosol)
   Genes: BPNJPA_14310

2. 5-Hydroxy-L-tryptophan:2-oxoglutarate aminotransferase, EC 2.6.1.1, 2.6.1.57, 2.6.1.27
   2-Oxoglutarate + 5-Hydroxy-L-tryptophan <-> L-Glutamate + 5-Hydroxyindolepyruvate  (cytosol)
   Genes: BPNJPA_14310

3. Ethanol:NAD+ oxidoreductase, EC 1.1.1.1
   NAD + Ethanol <-> H+ + NADH + Acetaldehyde  (cytosol)
   Genes: BPNJPA_00800

4. Glycerol:NAD+ oxidoreductase, EC 1.1.1.1
   NAD + Glycerol <-> H+ + NADH + D-Glyceraldehyde  (cytosol)
   Genes: BPNJPA_00280 or BPNJPA_00800 or BPNJPA_09320 or BPNJPA_12300

5. Retinol:NAD+ oxidoreductase, EC 1.1.1.1
   NAD + Retinol <-> H+ + NADH + Retinal  (cytosol)
   Genes: BPNJPA_00800

6. Propane-1,3-diol:NAD+ 1-oxidoreductase, EC 1.1.1.1
   H+ + NADH + Propanal <-> NAD + Optal  (cytosol)
   Genes: BPNJPA_00800 or BPNJPA_01710 or BPNJPA_01715 or BPNJPA_07535 or BPNJPA_14555

7. Phenylethylalcohol:NAD+ oxidoreductase, EC 1.1.1.1
   NAD + 2-phenylethanol <-> H+ + NADH + alpha-Tolualdehyde  (cytosol)
   Genes: BPNJPA_00800

8. 4-Hydroxyphenylethanol:NAD+ oxidoreductase, EC 1.1.1.1
   NAD + Tyrosol <-> H+ + NADH + 4-Hydroxyphenylacetaldehyde  (cytosol)
   Genes: BPNJPA_00800

9. rxn03282, EC 1.1.1.1
   NAD + 5beta-Cholestane-3alpha,7alpha,26-triol <-> H+ + NADH + 3alpha,7alpha-Dihydroxy-5beta-cholestan-26-al  (cytosol)
   Genes: BPNJPA_00800

10. 3,4-Dihydroxyphenylethyleneglycol:NAD+ oxidoreductase, EC 1.1.1.1
   NAD + 3,4-Dihydroxyphenylethyleneglycol <-> H+ + NADH + 3,4-Dihydroxymandelaldehyde  (cytosol)
   Genes: BPNJPA_00800

11. 3-Methylbutanol:NAD(P) oxidoreductase, EC 1.1.1.1
   NAD + Isoamyl alcohol <-> H+ + NADH + 3-Methylbutanal  (cytosol)
   Genes: BPNJPA_00800

12. 1-hydroxymethylnaphthalene:NAD+ oxidoreductase, EC 1.1.1.1
   NAD + 1-Naphthalenemethanol <-> H+ + NADH + 1-Naphthaldehyde  (cytosol)
   Genes: BPNJPA_00800

13. (2-naphthyl)methanol:NAD+ oxidoreductase, EC 1.1.1.1
   NAD + (2-Naphthyl)methanol <-> H+ + NADH + 2-Naphthaldehyde  (cytosol)
   Genes: BPNJPA_00800

14. Trichloroethanol:NAD+ oxidoreductase, EC 1.1.1.1
   H+ + NADH + Chloral hydrate -> H2O + NAD + Trichloroethanol  (cytosol)
   Genes: BPNJPA_00800

15. alcophosphamide:NAD+ oxidoreductase, EC 1.1.1.1
   H+ + NADH + Aldophosphamide <-> NAD + Alcophosphamide  (cytosol)
   Genes: BPNJPA_00800

16. 2-phenyl-1,3-propanediol monocarbamate:NAD+ oxidoreductase, EC 1.1.1.1
   NAD + 2-Phenyl-1,3-propanediol monocarbamate <-> H+ + NADH + 3-Carbamoyl-2-phenylpropionaldehyde  (cytosol)
   Genes: BPNJPA_00800

17. 4-hydroxy-5-phenyltetrahydro-1,3-oxazin-2-one:NAD+ oxidoreductase, EC 1.1.1.1
   NAD + 4-Hydroxy-5-phenyltetrahydro-1,3-oxazin-2-one <-> H+ + NADH + 5-Phenyl-1,3-oxazinane-2,4-dione  (cytosol)
   Genes: BPNJPA_00800

18. trans-3-Chloro-2-propene-1-ol:NAD+ oxidoreductase, EC 1.1.1.1
   NAD + trans-3-Chloro-2-propene-1-ol <-> H+ + NADH + 3-Chloroallyl aldehyde  (cytosol)
   Genes: BPNJPA_00800

19. cis-3-Chloro-2-propene-1-ol:NAD+ oxidoreductase, EC 1.1.1.1
   NAD + cis-3-Chloro-2-propene-1-ol <-> H+ + NADH + cis-3-Chloroallyl aldehyde  (cytosol)
   Genes: BPNJPA_00800

Subsystem: L-tyrosine degradation III